CG (cumbof/muODE): oleandomycin activation/inactivation
Organism: an organism or community that the file does not name
3 reactions and 40 genes.

- H2O + ATP → Phosphate + H+ + ADP in the cytosol. ATP phosphohydrolase (protein-secreting) (EC 7.1.2.2), encoded by CP102272_1_4922 or CP102272_1_5289 or CP102272_1_5305 or CP102272_1_1935 or CP102272_1_3047 or CP102272_1_3669 or CP102272_1_3867 or CP102272_1_3913 or CP102272_1_4427 or CP102272_1_4473 or CP102272_1_4523 or CP102272_1_4525 or CP102272_1_4739 or CP102272_1_4900 or CP102272_1_4918 or CP102272_1_5247 or CP102272_1_5442 or CP102272_1_5491 or CP102272_1_654 or CP102272_1_8 or CP102272_1_914.
- H2O [cytosol] + ATP [cytosol] + Puromycin [cytosol] → Phosphate [cytosol] + H+ [cytosol] + ADP [cytosol] + Puromycin [extracellular space]. xenobiotic-transporting ATPase (EC 7.6.2.2), encoded by CP102272_1_2072 or CP102272_1_2073 or CP102272_1_2262 or CP102272_1_2329 or CP102272_1_2330 or CP102272_1_2405 or CP102272_1_2430 or CP102272_1_2436 or CP102272_1_2448 or CP102272_1_2449 or CP102272_1_2850 or CP102272_1_3617 or CP102272_1_3618 or CP102272_1_4003 or CP102272_1_4173 or CP102272_1_4174 or CP102272_1_4411 or CP102272_1_4412 or CP102272_1_70.
- H2O [cytosol] + ATP [cytosol] + Clavulanate [cytosol] → Phosphate [cytosol] + H+ [cytosol] + ADP [cytosol] + Clavulanate [extracellular space]. Clavulanate-exporting ATPase (EC 7.6.2.2), encoded by CP102272_1_2072 or CP102272_1_2073 or CP102272_1_2262 or CP102272_1_2329 or CP102272_1_2330 or CP102272_1_2405 or CP102272_1_2430 or CP102272_1_2436 or CP102272_1_2448 or CP102272_1_2449 or CP102272_1_2850 or CP102272_1_3617 or CP102272_1_3618 or CP102272_1_4003 or CP102272_1_4173 or CP102272_1_4174 or CP102272_1_4411 or CP102272_1_4412 or CP102272_1_70.

Genes: CP102272_1_4922, CP102272_1_5289, CP102272_1_5305, CP102272_1_1935, CP102272_1_3047, CP102272_1_3669, CP102272_1_3867, CP102272_1_3913, CP102272_1_4427, CP102272_1_4473, CP102272_1_4523, CP102272_1_4525, CP102272_1_4739, CP102272_1_4900, CP102272_1_4918, CP102272_1_5247, CP102272_1_5442, CP102272_1_5491, CP102272_1_654, CP102272_1_8, CP102272_1_914, CP102272_1_2072, CP102272_1_2073, CP102272_1_2262, CP102272_1_2329, CP102272_1_2330, CP102272_1_2405, CP102272_1_2430, CP102272_1_2436, CP102272_1_2448, CP102272_1_2449, CP102272_1_2850, CP102272_1_3617, CP102272_1_3618, CP102272_1_4003, CP102272_1_4173, CP102272_1_4174, CP102272_1_4411, CP102272_1_4412, CP102272_1_70